De Novo Triacylglycerol Biosynthesis TG(18:1(9Z)/15:0/24:1(15Z)) (SMP0022155, PW023030)

Organism: Homo sapiens
Category: Metabolite Pathway / Metabolic

Description:
A triglyceride (TG, triacylglycerol, TAG, or triacylglyceride) is an ester derived from glycerol and three fatty acids. Triglycerides are the main constituents of body fat in humans and other animals, as well as vegetable fat. They are also present in the blood to enable the bidirectional transference of adipose fat and blood glucose from the liver, and are a major component of human skin oils. (Wikipedia) De novo biosynthesis of triglycerides is also known as the phosphatidic acid pathway, and it is mainly associated with the liver and adipose tissue. All membrane-localized enzymes are coloured dark green in the image. First, dihydroxyacetone phosphate (or glycerone phosphate) from glycolysis is used by the cytosolic enzyme glycerol-3-phosphate dehydrogenase [NAD(+)] to synthesize sn-glycerol 3-phosphate. Second, the mitochondrial outer membrane enzyme glycerol-3-phosphate acyltransferase esterifies an acyl-group to the sn-1 position of sn-glycerol 3-phosphate to form 1-acyl-sn-glycerol 3-phosphate (lysophosphatidic acid or LPA). The next three steps are localized to the endoplasmic reticulum membrane. The enzyme 1-acyl-sn-glycerol-3-phosphate acyltransferase converts LPA into phosphatidic acid (1,2-diacyl-sn-glycerol 3-phosphate) by esterifying an acyl-group to the sn-2 position of the glycerol backbone. Next, magnesium-dependent phosphatidate phosphatase catalyzes the conversion of phosphatidic acid into diacylglycerol. Last, the enzyme diacylglycerol O-acyltransferase synthesizes triacylglycerol from diacylglycerol and a fatty acyl-CoA.

Proteins:
Glycerol-3-phosphate acyltransferase 1, mitochondrial (GPAM, Q9HCL2); Glycerol-3-phosphate dehydrogenase [NAD(+)], cytoplasmic (GPD1, P21695); 1-acyl-sn-glycerol-3-phosphate acyltransferase alpha (AGPAT1, Q99943); Diacylglycerol O-acyltransferase 1 (DGAT1, O75907); Phosphatidate phosphatase LPIN1 (LPIN1, Q14693)

Metabolites:
Coenzyme A; DG(18:1(9Z)/15:0/0:0); Dihydroxyacetone phosphate; Glycerol 3-phosphate; Hydrogen Ion; LPA(18:1(9Z)/0:0); NAD; NADH; Nervonoyl-CoA; Oleoyl-CoA; PA(18:1(9Z)/15:0); Pentadecanoyl-CoA; Phosphate; TG(18:1(9Z)/15:0/24:1(15Z)); Water

Reactions:
1. NADH + Dihydroxyacetone phosphate + Hydrogen Ion => NAD + Glycerol 3-phosphate; catalysed by Glycerol-3-phosphate dehydrogenase [NAD(+)], cytoplasmic (GPD1)
2. Oleoyl-CoA + Glycerol 3-phosphate => Coenzyme A + LPA(18:1(9Z)/0:0); catalysed by Glycerol-3-phosphate acyltransferase 1, mitochondrial (GPAM)
3. LPA(18:1(9Z)/0:0) + Pentadecanoyl-CoA => Coenzyme A + PA(18:1(9Z)/15:0); catalysed by 1-acyl-sn-glycerol-3-phosphate acyltransferase alpha (AGPAT1)
4. PA(18:1(9Z)/15:0) + Water => DG(18:1(9Z)/15:0/0:0) + Phosphate; catalysed by Phosphatidate phosphatase LPIN1 (LPIN1)
5. Nervonoyl-CoA + DG(18:1(9Z)/15:0/0:0) => Coenzyme A + TG(18:1(9Z)/15:0/24:1(15Z)); catalysed by Diacylglycerol O-acyltransferase 1 (DGAT1)

Linked pathways:
Glycolysis via Dihydroxyacetone phosphate

References:
PMID 18238778, PMID 21873652, PMID 16214399, PMID 8944226, PMID 24549054, PMID 7772607, PMID 14702039, PMID 17974005